A KEGG organism pathway
Organism: Prosthecochloris sp. HL-130-GSB (Prokaryotes > Bacteria > Chlorobiota > Prosthecochloris) (part 2 of 5)
Projected from a reference pathway through KEGG orthologs, so not all of it need apply to this organism.

## Reaction sequence 17
2. alpha-Isopropylmalate => (2R,3S)-3-Isopropylmalate. alpha-Isopropylmalate <=> 2-Isopropylmaleate + H2O (R03968, EC 4.2.1.33). Catalysed by 3-isopropylmalate/(R)-2-methylmalate dehydratase large subunit: B9H02_07765; 3-isopropylmalate/(R)-2-methylmalate dehydratase small subunit: B9H02_07770. Then: (2R,3S)-3-Isopropylmalate <=> 2-Isopropylmaleate + H2O (R04001, EC 4.2.1.33). Catalysed by 3-isopropylmalate/(R)-2-methylmalate dehydratase large subunit: B9H02_07765; 3-isopropylmalate/(R)-2-methylmalate dehydratase small subunit: B9H02_07770.
3. (2R,3S)-3-Isopropylmalate <=> 4-Methyl-2-oxopentanoate. (2R,3S)-3-Isopropylmalate + NAD+ <=> (2S)-2-Isopropyl-3-oxosuccinate + NADH + H+ (R04426, EC 1.1.1.85). Catalysed by 3-isopropylmalate dehydrogenase: B9H02_07755. Then: 4-Methyl-2-oxopentanoate + CO2 <=> (2S)-2-Isopropyl-3-oxosuccinate (R01652). Non-enzymatic.

## Reaction sequence 18 (genes listed for only part of it)
1. Acetyl-CoA <=> Malonyl-CoA. ATP + Acetyl-CoA + HCO3- <=> ADP + Orthophosphate + Malonyl-CoA (R00742, EC 6.4.1.2). Catalysed by acetyl-CoA carboxylase, biotin carboxylase subunit: B9H02_01335; acetyl-CoA carboxylase carboxyl transferase subunit alpha: B9H02_01355; acetyl-CoA carboxylase carboxyl transferase subunit beta: B9H02_09240; acetyl-CoA carboxylase biotin carboxyl carrier protein: B9H02_01340.
2. Malonyl-CoA <=> Malonyl-[acyl-carrier protein]. Malonyl-CoA + Acyl-carrier protein <=> CoA + Malonyl-[acyl-carrier protein] (R01626, EC 2.3.1.39). Catalysed by [acyl-carrier-protein] S-malonyltransferase: B9H02_00795.
3. From the substrate of step 1: Acetyl-CoA <=> Acetyl-[acyl-carrier protein]. Reaction R01624. No gene is listed for this step.
4. Acetyl-[acyl-carrier protein] + Malonyl-[acyl-carrier protein] <=> Acetoacetyl-[acp]. Reaction R04355 (B9H02_00780), as in step 1 of reaction sequence 1.
Alternative to steps 3-4: Acetyl-CoA + Malonyl-[acyl-carrier protein] <=> Acetoacetyl-[acp]. Acetyl-CoA + Malonyl-[acyl-carrier protein] <=> Acetoacetyl-[acp] + CoA + CO2 (R10707, EC 2.3.1.180). Catalysed by 3-oxoacyl-[acyl-carrier-protein] synthase III: B9H02_00800.

## Reaction sequence 19
1. D-Glucose 1-phosphate <=> dTDP-glucose. dTTP + D-Glucose 1-phosphate <=> Diphosphate + dTDP-glucose (R02328, EC 2.7.7.24). Catalysed by glucose-1-phosphate thymidylyltransferase: B9H02_03020, B9H02_07235, B9H02_08785.
2. dTDP-glucose <=> dTDP-4-oxo-6-deoxy-D-glucose. dTDP-glucose <=> dTDP-4-oxo-6-deoxy-D-glucose + H2O (R06513, EC 4.2.1.46). Catalysed by dTDP-glucose 4,6-dehydratase: B9H02_03040, B9H02_08775.
3. dTDP-4-oxo-6-deoxy-D-glucose <=> dTDP-4-dehydro-beta-L-rhamnose (R06514, EC 5.1.3.13). Catalysed by dTDP-4-dehydrorhamnose 3,5-epimerase: B9H02_03030, B9H02_08780.
4. dTDP-4-dehydro-beta-L-rhamnose <=> dTDP-L-rhamnose. dTDP-L-rhamnose + NADP+ <=> dTDP-4-dehydro-beta-L-rhamnose + NADPH + H+ (R02777, EC 1.1.1.133). Catalysed by dTDP-4-dehydrorhamnose reductase: B9H02_03035.

## Reaction sequence 20
1. 5-(2-Hydroxyethyl)-4-methylthiazole <=> 4-Methyl-5-(2-phosphooxyethyl)thiazole. ATP + 5-(2-Hydroxyethyl)-4-methylthiazole <=> ADP + 4-Methyl-5-(2-phosphooxyethyl)thiazole (R04448, EC 2.7.1.50). Catalysed by hydroxyethylthiazole kinase: B9H02_10825.
2. New starting compound: 4-Amino-5-hydroxymethyl-2-methylpyrimidine <=> 4-Amino-2-methyl-5-(phosphooxymethyl)pyrimidine. ATP + 4-Amino-5-hydroxymethyl-2-methylpyrimidine <=> ADP + 4-Amino-2-methyl-5-(phosphooxymethyl)pyrimidine (R03471, EC 2.7.1.49). Catalysed by hydroxymethylpyrimidine/phosphomethylpyrimidine kinase: B9H02_06370.
3. 4-Amino-2-methyl-5-(phosphooxymethyl)pyrimidine <=> 4-Amino-5-hydroxymethyl-2-methylpyrimidine diphosphate. Reaction R04509 (B9H02_06370), as in step 4 of reaction sequence 14.
4. 4-Amino-5-hydroxymethyl-2-methylpyrimidine diphosphate + 4-Methyl-5-(2-phosphooxyethyl)thiazole <=> Thiamin monophosphate. 4-Amino-5-hydroxymethyl-2-methylpyrimidine diphosphate + 4-Methyl-5-(2-phosphooxyethyl)thiazole <=> Diphosphate + Thiamin monophosphate (R03223, EC 2.5.1.3). Catalysed by thiamine-phosphate pyrophosphorylase: B9H02_06360.

## Reaction sequence 21
1. Dimethylallyl diphosphate + Isopentenyl diphosphate <=> Geranyl diphosphate. Dimethylallyl diphosphate + Isopentenyl diphosphate <=> Diphosphate + Geranyl diphosphate (R01658, EC 2.5.1.1). Catalysed by geranylgeranyl diphosphate synthase, type II: B9H02_01800.
2. Geranyl diphosphate + Isopentenyl diphosphate <=> trans,trans-Farnesyl diphosphate. Geranyl diphosphate + Isopentenyl diphosphate <=> Diphosphate + trans,trans-Farnesyl diphosphate (R02003, EC 2.5.1.10). Catalysed by geranylgeranyl diphosphate synthase, type II: B9H02_01800.
3. trans,trans-Farnesyl diphosphate + Isopentenyl diphosphate <=> Geranylgeranyl diphosphate. trans,trans-Farnesyl diphosphate + Isopentenyl diphosphate <=> Diphosphate + Geranylgeranyl diphosphate (R02061, EC 2.5.1.29). Catalysed by geranylgeranyl diphosphate synthase, type II: B9H02_01800.

## Reaction sequence 22
1. L-Glutamate <=> L-Glutamyl 5-phosphate. ATP + L-Glutamate <=> ADP + L-Glutamyl 5-phosphate (R00239, EC 2.7.2.11). Catalysed by glutamate 5-kinase: B9H02_03850.
2. L-Glutamyl 5-phosphate <=> L-Glutamate 5-semialdehyde. L-Glutamate 5-semialdehyde + Orthophosphate + NADP+ <=> L-Glutamyl 5-phosphate + NADPH + H+ (R03313, EC 1.2.1.41). Catalysed by glutamate-5-semialdehyde dehydrogenase: B9H02_03845.
3. L-Glutamate 5-semialdehyde <=> (S)-1-Pyrroline-5-carboxylate. L-Glutamate 5-semialdehyde <=> (S)-1-Pyrroline-5-carboxylate + H2O (R03314). Non-enzymatic.
4. (S)-1-Pyrroline-5-carboxylate <=> L-Proline. L-Proline + NADP+ <=> (S)-1-Pyrroline-5-carboxylate + NADPH + H+ (R01251, EC 1.5.1.2). Catalysed by pyrroline-5-carboxylate reductase: B9H02_10455.

## Reaction sequence 23
1. Phosphatidate <=> CDP-diacylglycerol. CTP + Phosphatidate <=> Diphosphate + CDP-diacylglycerol (R01799, EC 2.7.7.41). Catalysed by phosphatidate cytidylyltransferase: B9H02_01690.
2. CDP-diacylglycerol <=> Phosphatidylserine. CDP-diacylglycerol + L-Serine <=> CMP + Phosphatidylserine (R01800, EC 2.7.8.8). Catalysed by CDP-diacylglycerol---serine O-phosphatidyltransferase: B9H02_04320.
3. Phosphatidylserine <=> Phosphatidylethanolamine. Phosphatidylserine <=> Phosphatidylethanolamine + CO2 (R02055, EC 4.1.1.65). Catalysed by phosphatidylserine decarboxylase: B9H02_02490.

## Reaction sequence 24
1. D-Fructose 6-phosphate <=> D-Mannose 6-phosphate. D-Mannose 6-phosphate <=> D-Fructose 6-phosphate (R00772, EC 5.3.1.8). Catalysed by mannose-1-phosphate guanylyltransferase / mannose-6-phosphate isomerase: B9H02_03010.
2. D-Mannose 6-phosphate <=> D-Mannose 1-phosphate (R01818, EC 5.4.2.8). Catalysed by phosphomannomutase: B9H02_01815.
3. D-Mannose 1-phosphate <=> GDP-mannose. GTP + D-Mannose 1-phosphate <=> Diphosphate + GDP-mannose (R00885, EC 2.7.7.13). Catalysed by mannose-1-phosphate guanylyltransferase: B9H02_01050; mannose-1-phosphate guanylyltransferase: B9H02_10115; mannose-1-phosphate guanylyltransferase / mannose-6-phosphate isomerase: B9H02_03010.

## Reaction sequence 25
1. GDP-mannose <=> GDP-4-dehydro-6-deoxy-D-mannose. GDP-mannose <=> GDP-4-dehydro-6-deoxy-D-mannose + H2O (R00888, EC 4.2.1.47). Catalysed by GDPmannose 4,6-dehydratase: B9H02_08790.
2. GDP-4-dehydro-6-deoxy-D-mannose <=> GDP-L-fucose. GDP-L-fucose + NADP+ <=> GDP-4-dehydro-6-deoxy-D-mannose + NADPH + H+ (R05692, EC 1.1.1.271). Catalysed by GDP-L-fucose synthase: B9H02_08795.

## Reaction sequence 26 (genes listed for only part of it)
1. Acetyl-CoA <=> Pyruvate. 2 Reduced ferredoxin + Acetyl-CoA + CO2 + 2 H+ <=> 2 Oxidized ferredoxin + Pyruvate + CoA (R01196, EC 1.2.7.1, 1.2.7.11). Catalysed by 2-oxoglutarate/2-oxoacid ferredoxin oxidoreductase subunit alpha: B9H02_01365, B9H02_04430; 2-oxoglutarate/2-oxoacid ferredoxin oxidoreductase subunit beta: B9H02_01360, B9H02_04435; pyruvate-ferredoxin/flavodoxin oxidoreductase: B9H02_02450. Alternatively: Pyruvate + CoA + Oxidized flavodoxin <=> Acetyl-CoA + CO2 + Reduced flavodoxin (R10866, EC 1.2.8.1). Catalysed by pyruvate-ferredoxin/flavodoxin oxidoreductase: B9H02_02450.
2. Pyruvate <=> Phosphoenolpyruvate. ATP + Pyruvate + Orthophosphate <=> AMP + Phosphoenolpyruvate + Diphosphate (R00206, EC 2.7.9.1). Catalysed by pyruvate, orthophosphate dikinase: B9H02_02215.
3. Phosphoenolpyruvate <=> Oxaloacetate. Reaction R00345. No gene is listed for this step.
Alternative to steps 2-3: Pyruvate <=> Oxaloacetate. ATP + Pyruvate + HCO3- <=> ADP + Orthophosphate + Oxaloacetate (R00344, EC 6.4.1.1). Catalysed by pyruvate carboxylase subunit B: B9H02_06585.
4. Oxaloacetate <=> (S)-Malate. (S)-Malate + NAD+ <=> Oxaloacetate + NADH + H+ (R00342, EC 1.1.1.37). Catalysed by malate dehydrogenase: B9H02_03705.
5. (S)-Malate <=> Fumarate. (S)-Malate <=> Fumarate + H2O (R01082, EC 4.2.1.2). Catalysed by fumarate hydratase, class II: B9H02_06655.
6. Fumarate <=> Succinate. Quinone + Succinate <=> Hydroquinone + Fumarate (R02164, EC 1.3.5.1). Catalysed by succinate dehydrogenase iron-sulfur subunit: B9H02_01115, B9H02_07640; succinate dehydrogenase cytochrome b subunit: B9H02_01120, B9H02_11080; succinate dehydrogenase membrane anchor subunit: B9H02_11075.
7. Succinate <=> Succinyl-CoA. ATP + Succinate + CoA <=> ADP + Orthophosphate + Succinyl-CoA (R00405, EC 6.2.1.5). Catalysed by succinyl-CoA synthetase alpha subunit: B9H02_01905; succinyl-CoA synthetase beta subunit: B9H02_02845.
8. Succinyl-CoA <=> 2-Oxoglutarate. 2 Reduced ferredoxin + Succinyl-CoA + CO2 + 2 H+ <=> 2 Oxidized ferredoxin + 2-Oxoglutarate + CoA (R01197, EC 1.2.7.11, 1.2.7.3). Catalysed by 2-oxoglutarate/2-oxoacid ferredoxin oxidoreductase subunit alpha: B9H02_01365, B9H02_04430; 2-oxoglutarate/2-oxoacid ferredoxin oxidoreductase subunit beta: B9H02_01360, B9H02_04435.
9. 2-Oxoglutarate <=> Isocitrate. Reaction R00267 (B9H02_03320), as in step 3 of reaction sequence 6.
10. Isocitrate <=> cis-Aconitate. Reaction R01900 (B9H02_10910, B9H02_08110), as in step 2 of reaction sequence 6.
11. cis-Aconitate <=> Citrate. Reaction R01325 (B9H02_10910, B9H02_08110), as in step 2 of reaction sequence 6.
12. Citrate <=> (3S)-Citryl-CoA. Reaction R01322. No gene is listed for this step.
13. (3S)-Citryl-CoA <=> Oxaloacetate + Acetyl-CoA. Reaction R00354. No gene is listed for this step.
Alternative to steps 12-13: Citrate <=> Acetyl-CoA. ATP + Citrate + CoA <=> ADP + Orthophosphate + Acetyl-CoA + Oxaloacetate (R00352, EC 2.3.3.8). Catalysed by ATP-citrate lyase alpha-subunit: B9H02_05935; ATP-citrate lyase beta-subunit: B9H02_05945.

## Reaction sequence 27 (genes listed for only part of it)
1. CO2 + D-Ribulose 1,5-bisphosphate <=> 3-Phospho-D-glycerate. D-Ribulose 1,5-bisphosphate + CO2 + H2O <=> 2 3-Phospho-D-glycerate (R00024, EC 4.1.1.39). Catalysed by ribulose-bisphosphate carboxylase large chain: B9H02_09050.
2. 3-Phospho-D-glycerate <=> 3-Phospho-D-glyceroyl phosphate. Reaction R01512 (B9H02_11175), as in step 4 of reaction sequence 4.
3. 3-Phospho-D-glyceroyl phosphate <=> D-Glyceraldehyde 3-phosphate. Reaction R01061 (B9H02_03825), as in step 5 of reaction sequence 4.
4. D-Glyceraldehyde 3-phosphate <=> Glycerone phosphate. Reaction R01015 (B9H02_03915), as in step 6 of reaction sequence 4.
5. D-Glyceraldehyde 3-phosphate + Glycerone phosphate <=> D-Fructose 1,6-bisphosphate. Reaction R01068 (B9H02_06150), as in step 7 of reaction sequence 4.
6. D-Fructose 1,6-bisphosphate <=> D-Fructose 6-phosphate. Reaction R00762 (B9H02_03335), as in step 8 of reaction sequence 4.
7. D-Fructose 6-phosphate + D-Glyceraldehyde 3-phosphate <=> D-Erythrose 4-phosphate + D-Xylulose 5-phosphate. Reaction R01067 (B9H02_04735, B9H02_06710, B9H02_09555), as in step 8 of reaction sequence 2.
8. D-Erythrose 4-phosphate + Glycerone phosphate <=> Sedoheptulose 1,7-bisphosphate. Sedoheptulose 1,7-bisphosphate <=> Glycerone phosphate + D-Erythrose 4-phosphate (R01829, EC 4.1.2.13). Catalysed by fructose-bisphosphate aldolase, class II: B9H02_06150.
9. From the product of step 7: D-Erythrose 4-phosphate + D-Fructose 6-phosphate <=> Sedoheptulose 7-phosphate + D-Glyceraldehyde 3-phosphate. Reaction R08575 (B9H02_10955), as in step 7 of reaction sequence 2.
10. From the product of step 8: Sedoheptulose 1,7-bisphosphate <=> Sedoheptulose 7-phosphate. Reaction R01845. No gene is listed for this step.
11. Sedoheptulose 7-phosphate + D-Glyceraldehyde 3-phosphate <=> D-Ribose 5-phosphate + D-Xylulose 5-phosphate. Reaction R01641 (B9H02_04735, B9H02_06710, B9H02_09555), as in step 6 of reaction sequence 2.
12. D-Ribose 5-phosphate <=> D-Ribulose 5-phosphate. Reaction R01056 (B9H02_06165), as in step 5 of reaction sequence 2.
13. From the product of step 11: D-Xylulose 5-phosphate <=> D-Ribulose 5-phosphate. Reaction R01529 (B9H02_02285), as in step 4 of reaction sequence 2.
14. D-Ribulose 5-phosphate <=> D-Ribulose 1,5-bisphosphate. Reaction R01523. No gene is listed for this step.

## Reaction sequence 28 (genes listed for only part of it)
1. 5-Phospho-alpha-D-ribose 1-diphosphate + L-Glutamine <=> 5-Phosphoribosylamine. 5-Phosphoribosylamine + Diphosphate + L-Glutamate <=> L-Glutamine + 5-Phospho-alpha-D-ribose 1-diphosphate + H2O (R01072, EC 2.4.2.14). Catalysed by amidophosphoribosyltransferase: B9H02_03125.
2. 5-Phosphoribosylamine <=> 5'-Phosphoribosylglycinamide. ATP + 5-Phosphoribosylamine + Glycine <=> ADP + Orthophosphate + 5'-Phosphoribosylglycinamide (R04144, EC 6.3.4.13). Catalysed by phosphoribosylamine---glycine ligase: B9H02_02265.
3. 5'-Phosphoribosylglycinamide <=> 5'-Phosphoribosyl-N-formylglycinamide. 10-Formyltetrahydrofolate + 5'-Phosphoribosylglycinamide <=> Tetrahydrofolate + 5'-Phosphoribosyl-N-formylglycinamide (R04325, EC 2.1.2.2). Catalysed by phosphoribosylglycinamide formyltransferase 1: B9H02_03160. Alternatively: Formate + ATP + 5'-Phosphoribosylglycinamide <=> ADP + Orthophosphate + 5'-Phosphoribosyl-N-formylglycinamide (R06974, EC 6.3.1.21). Catalysed by phosphoribosylglycinamide formyltransferase 2: B9H02_11470.
4. 5'-Phosphoribosyl-N-formylglycinamide <=> 2-(Formamido)-N1-(5'-phosphoribosyl)acetamidine. ATP + 5'-Phosphoribosyl-N-formylglycinamide + L-Glutamine + H2O <=> ADP + Orthophosphate + 2-(Formamido)-N1-(5'-phosphoribosyl)acetamidine + L-Glutamate (R04463, EC 6.3.5.3). Catalysed by phosphoribosylformylglycinamidine synthase subunit PurS: B9H02_04325; phosphoribosylformylglycinamidine synthase subunit PurQ / glutaminase: B9H02_04330; phosphoribosylformylglycinamidine synthase subunit PurL: B9H02_06410.
5. 2-(Formamido)-N1-(5'-phosphoribosyl)acetamidine <=> Aminoimidazole ribotide. ATP + 2-(Formamido)-N1-(5'-phosphoribosyl)acetamidine <=> ADP + Orthophosphate + Aminoimidazole ribotide (R04208, EC 6.3.3.1). Catalysed by phosphoribosylformylglycinamidine cyclo-ligase: B9H02_10690.
6. Aminoimidazole ribotide <=> 5-Carboxyamino-1-(5-phospho-D-ribosyl)imidazole. Reaction R07404. No gene is listed for this step.
7. 5-Carboxyamino-1-(5-phospho-D-ribosyl)imidazole <=> 1-(5-Phospho-D-ribosyl)-5-amino-4-imidazolecarboxylate (R07405, EC 5.4.99.18). Catalysed by 5-(carboxyamino)imidazole ribonucleotide mutase: B9H02_02785.
8. 1-(5-Phospho-D-ribosyl)-5-amino-4-imidazolecarboxylate <=> 1-(5'-Phosphoribosyl)-5-amino-4-(N-succinocarboxamide)-imidazole. ATP + 1-(5-Phospho-D-ribosyl)-5-amino-4-imidazolecarboxylate + L-Aspartate <=> ADP + Orthophosphate + 1-(5'-Phosphoribosyl)-5-amino-4-(N-succinocarboxamide)-imidazole (R04591, EC 6.3.2.6). Catalysed by phosphoribosylaminoimidazole-succinocarboxamide synthase: B9H02_04725.
9. 1-(5'-Phosphoribosyl)-5-amino-4-(N-succinocarboxamide)-imidazole <=> 1-(5'-Phosphoribosyl)-5-amino-4-imidazolecarboxamide. 1-(5'-Phosphoribosyl)-5-amino-4-(N-succinocarboxamide)-imidazole <=> Fumarate + 1-(5'-Phosphoribosyl)-5-amino-4-imidazolecarboxamide (R04559, EC 4.3.2.2). Catalysed by adenylosuccinate lyase: B9H02_04965.
10. 1-(5'-Phosphoribosyl)-5-amino-4-imidazolecarboxamide <=> 1-(5'-Phosphoribosyl)-5-formamido-4-imidazolecarboxamide. 10-Formyltetrahydrofolate + 1-(5'-Phosphoribosyl)-5-amino-4-imidazolecarboxamide <=> Tetrahydrofolate + 1-(5'-Phosphoribosyl)-5-formamido-4-imidazolecarboxamide (R04560, EC 2.1.2.3). Catalysed by phosphoribosylaminoimidazolecarboxamide formyltransferase / IMP cyclohydrolase: B9H02_03165.
11. 1-(5'-Phosphoribosyl)-5-formamido-4-imidazolecarboxamide <=> IMP. IMP + H2O <=> 1-(5'-Phosphoribosyl)-5-formamido-4-imidazolecarboxamide (R01127, EC 3.5.4.10). Catalysed by phosphoribosylaminoimidazolecarboxamide formyltransferase / IMP cyclohydrolase: B9H02_03165.

## Reaction sequence 29 (genes listed for only part of it)
1. GTP <=> Formamidopyrimidine nucleoside triphosphate. Reaction R00428 (B9H02_06920), as in step 1 of reaction sequence 7.
2. Formamidopyrimidine nucleoside triphosphate <=> 2,5-Diaminopyrimidine nucleoside triphosphate. Reaction R05046 (B9H02_06920), as in step 2 of reaction sequence 7.
3. 2,5-Diaminopyrimidine nucleoside triphosphate <=> 2,5-Diamino-6-(5'-triphosphoryl-3',4'-trihydroxy-2'-oxopentyl)-amino-4-oxopyrimidine. Reaction R05048 (B9H02_06920), as in step 3 of reaction sequence 7.
4. 2,5-Diamino-6-(5'-triphosphoryl-3',4'-trihydroxy-2'-oxopentyl)-amino-4-oxopyrimidine <=> 7,8-Dihydroneopterin 3'-triphosphate. Reaction R04639 (B9H02_06920), as in step 4 of reaction sequence 7.
5. 7,8-Dihydroneopterin 3'-triphosphate <=> Dihydroneopterin phosphate. Reaction R04638. No gene is listed for this step.
6. Dihydroneopterin phosphate <=> 7,8-Dihydroneopterin. Reaction R04621. No gene is listed for this step.
Alternative to steps 5-6: 7,8-Dihydroneopterin 3'-triphosphate <=> 7,8-Dihydroneopterin. 7,8-Dihydroneopterin 3'-triphosphate + 3 H2O <=> 7,8-Dihydroneopterin + 3 Orthophosphate (R04620, EC 3.1.3.1). Catalysed by alkaline phosphatase: B9H02_10930.
7. 7,8-Dihydroneopterin <=> 6-(Hydroxymethyl)-7,8-dihydropterin. 7,8-Dihydroneopterin <=> Glycolaldehyde + 6-(Hydroxymethyl)-7,8-dihydropterin (R03504, EC 4.1.2.25). Catalysed by 7,8-dihydroneopterin aldolase/epimerase/oxygenase: B9H02_09800.
8. 6-(Hydroxymethyl)-7,8-dihydropterin <=> 6-Hydroxymethyl-7,8-dihydropterin diphosphate. ATP + 6-(Hydroxymethyl)-7,8-dihydropterin <=> AMP + 6-Hydroxymethyl-7,8-dihydropterin diphosphate (R03503, EC 2.7.6.3). Catalysed by 2-amino-4-hydroxy-6-hydroxymethyldihydropteridine diphosphokinase: B9H02_09805.
9. From the product of step 7: 6-(Hydroxymethyl)-7,8-dihydropterin <=> Dihydropteroate. 6-(Hydroxymethyl)-7,8-dihydropterin + 4-Aminobenzoate <=> Dihydropteroate + H2O (R03066, EC 2.5.1.15). Catalysed by dihydropteroate synthase: B9H02_02165.
10. From the product of step 8: 6-Hydroxymethyl-7,8-dihydropterin diphosphate <=> Dihydropteroate. 6-Hydroxymethyl-7,8-dihydropterin diphosphate + 4-Aminobenzoate <=> Diphosphate + Dihydropteroate (R03067, EC 2.5.1.15). Catalysed by dihydropteroate synthase: B9H02_02165.
11. Dihydropteroate <=> Dihydrofolate. ATP + Dihydropteroate + L-Glutamate <=> ADP + Orthophosphate + Dihydrofolate (R02237, EC 6.3.2.12, 6.3.2.17). Catalysed by dihydrofolate synthase / folylpolyglutamate synthase: B9H02_01835.
12. Dihydrofolate <=> Tetrahydrofolate. Reaction R00936 or R00939. No gene is listed for this step.

## Reaction sequence 30
1. L-Glutamate <=> L-Glutamyl-tRNA(Glu). tRNA(Glu) + L-Glutamate + ATP <=> L-Glutamyl-tRNA(Glu) + Diphosphate + AMP (R05578, EC 6.1.1.24). Catalysed by nondiscriminating glutamyl-tRNA synthetase: B9H02_08960.
2. L-Glutamyl-tRNA(Glu) <=> (S)-4-Amino-5-oxopentanoate. L-Glutamyl-tRNA(Glu) + NADPH + H+ <=> (S)-4-Amino-5-oxopentanoate + tRNA(Glu) + NADP+ (R04109, EC 1.2.1.70). Catalysed by glutamyl-tRNA reductase: B9H02_03995.
3. (S)-4-Amino-5-oxopentanoate <=> 5-Aminolevulinate. 5-Aminolevulinate <=> (S)-4-Amino-5-oxopentanoate (R02272, EC 5.4.3.8). Catalysed by glutamate-1-semialdehyde 2,1-aminomutase: B9H02_00875.
4. 5-Aminolevulinate <=> Porphobilinogen. 2 5-Aminolevulinate <=> Porphobilinogen + 2 H2O (R00036, EC 4.2.1.24). Catalysed by porphobilinogen synthase: B9H02_03960.
5. Porphobilinogen <=> Hydroxymethylbilane. 4 Porphobilinogen + H2O <=> Hydroxymethylbilane + 4 Ammonia (R00084, EC 2.5.1.61). Catalysed by hydroxymethylbilane synthase: B9H02_03990.
6. Hydroxymethylbilane <=> Uroporphyrinogen III. Hydroxymethylbilane <=> Uroporphyrinogen III + H2O (R03165, EC 4.2.1.75). Catalysed by uroporphyrinogen-III synthase: B9H02_03985; uroporphyrinogen III methyltransferase / synthase: B9H02_00210.
7. Uroporphyrinogen III <=> Coproporphyrinogen III. Uroporphyrinogen III <=> Coproporphyrinogen III + 4 CO2 (R03197, EC 4.1.1.37). Catalysed by uroporphyrinogen decarboxylase: B9H02_01125.
8. Coproporphyrinogen III <=> Protoporphyrinogen IX. Coproporphyrinogen III + 2 S-Adenosyl-L-methionine <=> Protoporphyrinogen IX + 2 CO2 + 2 L-Methionine + 2 5'-Deoxyadenosine (R06895, EC 1.3.98.3). Catalysed by oxygen-independent coproporphyrinogen III oxidase: B9H02_02790.
9. Protoporphyrinogen IX <=> Protoporphyrin. Protoporphyrinogen IX + 3 Oxygen <=> Protoporphyrin + 3 Hydrogen peroxide (R03222, EC 1.3.3.4). Catalysed by protoporphyrinogen/coproporphyrinogen III oxidase: B9H02_09695.
10. Protoporphyrin <=> Heme. Protoporphyrin + Fe2+ <=> Heme + 2 H+ (R00310, EC 4.98.1.1). Catalysed by protoporphyrin/coproporphyrin ferrochelatase: B9H02_05210.

## Reaction sequence 31 (genes listed for only part of it)
1. alpha-D-Glucose <=> alpha-D-Glucose 6-phosphate. ATP + alpha-D-Glucose <=> ADP + alpha-D-Glucose 6-phosphate (R01786, EC 2.7.1.2). Catalysed by glucokinase: B9H02_10035.
2. alpha-D-Glucose 6-phosphate <=> D-Fructose 6-phosphate. Reaction R13199 (B9H02_04910), as in step 9 of reaction sequence 2.
3. D-Fructose 6-phosphate <=> D-Fructose 1,6-bisphosphate. ATP + D-Fructose 6-phosphate <=> ADP + D-Fructose 1,6-bisphosphate (R00756, EC 2.7.1.11). Catalysed by 6-phosphofructokinase 1: B9H02_02545.
4. D-Fructose 1,6-bisphosphate <=> Glycerone phosphate + D-Glyceraldehyde 3-phosphate. Reaction R01068 (B9H02_06150), as in step 7 of reaction sequence 4.
5. Glycerone phosphate <=> D-Glyceraldehyde 3-phosphate. Reaction R01015 (B9H02_03915), as in step 6 of reaction sequence 4.
6. D-Glyceraldehyde 3-phosphate <=> 3-Phospho-D-glyceroyl phosphate. Reaction R01061 (B9H02_03825), as in step 5 of reaction sequence 4.
7. 3-Phospho-D-glyceroyl phosphate <=> 3-Phospho-D-glycerate. Reaction R01512 (B9H02_11175), as in step 4 of reaction sequence 4.
8. 3-Phospho-D-glycerate <=> 2-Phospho-D-glycerate. Reaction R01518 (B9H02_02865), as in step 3 of reaction sequence 4.
9. 2-Phospho-D-glycerate <=> Phosphoenolpyruvate. Reaction R00658 (B9H02_01255), as in step 2 of reaction sequence 4.
10. Phosphoenolpyruvate <=> Pyruvate. Reaction R00200. No gene is listed for this step.

## Reaction sequence 32 (genes listed for only part of it)
1. L-Aspartate <=> 4-Phospho-L-aspartate. ATP + L-Aspartate <=> ADP + 4-Phospho-L-aspartate (R00480, EC 2.7.2.4). Catalysed by aspartate kinase: B9H02_10695; bifunctional aspartokinase / homoserine dehydrogenase 1: B9H02_01180.
2. 4-Phospho-L-aspartate <=> L-Aspartate 4-semialdehyde. L-Aspartate 4-semialdehyde + Orthophosphate + NADP+ <=> 4-Phospho-L-aspartate + NADPH + H+ (R02291, EC 1.2.1.11). Catalysed by aspartate-semialdehyde dehydrogenase: B9H02_09765.
3. L-Aspartate 4-semialdehyde <=> (2S,4S)-4-Hydroxy-2,3,4,5-tetrahydrodipicolinate. L-Aspartate 4-semialdehyde + Pyruvate <=> (2S,4S)-4-Hydroxy-2,3,4,5-tetrahydrodipicolinate + H2O (R10147, EC 4.3.3.7). Catalysed by 4-hydroxy-tetrahydrodipicolinate synthase: B9H02_02470.
4. (2S,4S)-4-Hydroxy-2,3,4,5-tetrahydrodipicolinate <=> 2,3,4,5-Tetrahydrodipicolinate. 2,3,4,5-Tetrahydrodipicolinate + NAD+ + H2O <=> (2S,4S)-4-Hydroxy-2,3,4,5-tetrahydrodipicolinate + NADH + H+ (R04198, EC 1.17.1.8). Catalysed by 4-hydroxy-tetrahydrodipicolinate reductase: B9H02_09470. Alternatively: 2,3,4,5-Tetrahydrodipicolinate + NADP+ + H2O <=> (2S,4S)-4-Hydroxy-2,3,4,5-tetrahydrodipicolinate + NADPH + H+ (R04199, EC 1.17.1.8). Catalysed by 4-hydroxy-tetrahydrodipicolinate reductase: B9H02_09470.
5. 2,3,4,5-Tetrahydrodipicolinate <=> N-Succinyl-2-L-amino-6-oxoheptanedioate. Succinyl-CoA + 2,3,4,5-Tetrahydrodipicolinate + H2O <=> CoA + N-Succinyl-2-L-amino-6-oxoheptanedioate (R04365, EC 2.3.1.117). Catalysed by 2,3,4,5-tetrahydropyridine-2,6-dicarboxylate N-succinyltransferase: B9H02_00095.
6. N-Succinyl-2-L-amino-6-oxoheptanedioate <=> N-Succinyl-LL-2,6-diaminoheptanedioate. N-Succinyl-LL-2,6-diaminoheptanedioate + 2-Oxoglutarate <=> N-Succinyl-2-L-amino-6-oxoheptanedioate + L-Glutamate (R04475, EC 2.6.1.17). Catalysed by acetylornithine/N-succinyldiaminopimelate aminotransferase: B9H02_02765.
7. N-Succinyl-LL-2,6-diaminoheptanedioate <=> LL-2,6-Diaminoheptanedioate. Reaction R02734. No gene is listed for this step.
8. LL-2,6-Diaminoheptanedioate <=> meso-2,6-Diaminoheptanedioate (R02735, EC 5.1.1.7). Catalysed by diaminopimelate epimerase: B9H02_01230.
9. meso-2,6-Diaminoheptanedioate <=> L-Lysine. meso-2,6-Diaminoheptanedioate <=> L-Lysine + CO2 (R00451, EC 4.1.1.20). Catalysed by diaminopimelate decarboxylase: B9H02_04195.

## Reaction sequence 33 (genes listed for only part of it)
1. UDP-N-acetyl-alpha-D-glucosamine <=> UDP-3-O-(3-hydroxytetradecanoyl)-N-acetylglucosamine. Reaction R04567. No gene is listed for this step.
2. UDP-3-O-(3-hydroxytetradecanoyl)-N-acetylglucosamine <=> UDP-3-O-(3-hydroxytetradecanoyl)-D-glucosamine. UDP-3-O-(3-hydroxytetradecanoyl)-N-acetylglucosamine + H2O <=> UDP-3-O-(3-hydroxytetradecanoyl)-D-glucosamine + Acetate (R04587, EC 3.5.1.108). Catalysed by UDP-3-O-[3-hydroxymyristoyl] N-acetylglucosamine deacetylase / 3-hydroxyacyl-[acyl-carrier-protein] dehydratase: B9H02_02325.
3. UDP-3-O-(3-hydroxytetradecanoyl)-D-glucosamine <=> UDP-2,3-bis(3-hydroxytetradecanoyl)glucosamine. UDP-3-O-(3-hydroxytetradecanoyl)-D-glucosamine + (3R)-3-Hydroxytetradecanoyl-[acyl-carrier protein] <=> UDP-2,3-bis(3-hydroxytetradecanoyl)glucosamine + Acyl-carrier protein (R04550, EC 2.3.1.191). Catalysed by UDP-3-O-[3-hydroxymyristoyl] glucosamine N-acyltransferase: B9H02_04240.
4. UDP-2,3-bis(3-hydroxytetradecanoyl)glucosamine <=> Lipid X. UDP-2,3-bis(3-hydroxytetradecanoyl)glucosamine + H2O <=> UMP + Lipid X (R04549, EC 3.6.1.54). Catalysed by UDP-2,3-diacylglucosamine hydrolase: B9H02_09955.
5. UDP-2,3-bis(3-hydroxytetradecanoyl)glucosamine + Lipid X <=> Lipid A disaccharide. UDP-2,3-bis(3-hydroxytetradecanoyl)glucosamine + Lipid X <=> UDP + Lipid A disaccharide (R04606, EC 2.4.1.182). Catalysed by lipid-A-disaccharide synthase: B9H02_01960.
6. Lipid A disaccharide <=> 2,3,2'3'-Tetrakis(3-hydroxytetradecanoyl)-D-glucosaminyl-1,6-beta-D-glucosamine 1,4'-bisphosphate. ATP + Lipid A disaccharide <=> ADP + 2,3,2'3'-Tetrakis(3-hydroxytetradecanoyl)-D-glucosaminyl-1,6-beta-D-glucosamine 1,4'-bisphosphate (R04657, EC 2.7.1.130). Catalysed by tetraacyldisaccharide 4'-kinase: B9H02_02255.
7. 2,3,2'3'-Tetrakis(3-hydroxytetradecanoyl)-D-glucosaminyl-1,6-beta-D-glucosamine 1,4'-bisphosphate <=> 3-Deoxy-D-manno-octulosonyl-lipid IV(A). 2,3,2'3'-Tetrakis(3-hydroxytetradecanoyl)-D-glucosaminyl-1,6-beta-D-glucosamine 1,4'-bisphosphate + CMP-3-deoxy-D-manno-octulosonate <=> 3-Deoxy-D-manno-octulosonyl-lipid IV(A) + CMP (R04658, EC 2.4.99.12). Catalysed by 3-deoxy-D-manno-octulosonic-acid transferase: B9H02_07965.
8. 3-Deoxy-D-manno-octulosonyl-lipid IV(A) <=> KDO2-lipid IVA. 3-Deoxy-D-manno-octulosonyl-lipid IV(A) + CMP-3-deoxy-D-manno-octulosonate <=> KDO2-lipid IVA + CMP (R05074, EC 2.4.99.13). Catalysed by 3-deoxy-D-manno-octulosonic-acid transferase: B9H02_07965.
9. KDO2-lipid IVA <=> Lauroyl-KDO2-lipid IV(A). Dodecanoyl-[acyl-carrier protein] + KDO2-lipid IVA <=> Lauroyl-KDO2-lipid IV(A) + Acyl-carrier protein (R05146, EC 2.3.1.241). Catalysed by Kdo2-lipid IVA lauroyltransferase/acyltransferase: B9H02_01575.
10. Lauroyl-KDO2-lipid IV(A) <=> KDO2-lipid A. Reaction R05075. No gene is listed for this step.

## Reaction sequence 34 (genes listed for only part of it)
1. Cob(II)yrinate a,c diamide <=> Adenosyl cobyrinate a,c diamide. 2 ATP + 2 Cob(II)yrinate a,c diamide + [Reduced NADPH---hemoprotein reductase] <=> 2 Triphosphate + 2 Adenosyl cobyrinate a,c diamide + [Oxidized NADPH---hemoprotein reductase] (R12184, EC 2.5.1.17). Catalysed by cob(I)alamin adenosyltransferase: B9H02_05040.
2. Adenosyl cobyrinate a,c diamide <=> Adenosyl cobyrinate hexaamide. Reaction R05225. No gene is listed for this step.
3. Adenosyl cobyrinate hexaamide <=> Adenosyl cobinamide. ATP + Adenosyl cobyrinate hexaamide + (R)-1-Aminopropan-2-ol <=> ADP + Orthophosphate + Adenosyl cobinamide (R07302, EC 6.3.1.10). Catalysed by adenosylcobinamide-phosphate synthase: B9H02_05325.
4. Adenosyl cobinamide <=> Adenosyl cobinamide phosphate. Adenosyl cobinamide + ATP <=> Adenosyl cobinamide phosphate + ADP (R05221, EC 2.7.1.156). Catalysed by adenosylcobinamide kinase / adenosylcobinamide-phosphate guanylyltransferase: B9H02_05370. Alternatively: Adenosyl cobinamide + GTP <=> Adenosyl cobinamide phosphate + GDP (R06558, EC 2.7.1.156). Catalysed by adenosylcobinamide kinase / adenosylcobinamide-phosphate guanylyltransferase: B9H02_05370.
Alternative to steps 3-4: Adenosyl cobyrinate hexaamide <=> Adenosyl cobinamide phosphate. Adenosyl cobyrinate hexaamide + D-1-Aminopropan-2-ol O-phosphate + ATP <=> Adenosyl cobinamide phosphate + ADP + Orthophosphate (R06529, EC 6.3.1.10). Catalysed by adenosylcobinamide-phosphate synthase: B9H02_05325.
5. Adenosyl cobinamide phosphate <=> Adenosine-GDP-cobinamide. Adenosyl cobinamide phosphate + GTP <=> Adenosine-GDP-cobinamide + Diphosphate (R05222, EC 2.7.7.62). Catalysed by adenosylcobinamide kinase / adenosylcobinamide-phosphate guanylyltransferase: B9H02_05370.
6. New starting compound: Dimethylbenzimidazole <=> N1-(5-Phospho-alpha-D-ribosyl)-5,6-dimethylbenzimidazole. Nicotinate D-ribonucleotide + Dimethylbenzimidazole <=> Nicotinate + N1-(5-Phospho-alpha-D-ribosyl)-5,6-dimethylbenzimidazole + H+ (R04148, EC 2.4.2.21). Catalysed by nicotinate-nucleotide--dimethylbenzimidazole phosphoribosyltransferase: B9H02_05375.
7. N1-(5-Phospho-alpha-D-ribosyl)-5,6-dimethylbenzimidazole <=> alpha-Ribazole. Reaction R04594. No gene is listed for this step.
8. Adenosine-GDP-cobinamide + alpha-Ribazole <=> Cobamide coenzyme. Cobamide coenzyme + GMP <=> Adenosine-GDP-cobinamide + alpha-Ribazole (R05223, EC 2.7.8.26). Catalysed by adenosylcobinamide-GDP ribazoletransferase: B9H02_05385.

## Reaction sequence 35
1. Malonyl-[acyl-carrier protein] <=> Malonyl-[acp] methyl ester. S-Adenosyl-L-methionine + Malonyl-[acyl-carrier protein] <=> S-Adenosyl-L-homocysteine + Malonyl-[acp] methyl ester (R09543, EC 2.1.1.197). Catalysed by malonyl-CoA O-methyltransferase: B9H02_10740.
2. Malonyl-[acp] methyl ester <=> 3-Ketoglutaryl-[acp] methyl ester. Malonyl-[acp] methyl ester + Malonyl-[acyl-carrier protein] <=> 3-Ketoglutaryl-[acp] methyl ester + CO2 + Acyl-carrier protein (R10115, EC 2.3.1.179). Catalysed by 3-oxoacyl-[acyl-carrier-protein] synthase II: B9H02_00780.
3. 3-Ketoglutaryl-[acp] methyl ester <=> 3-Hydroxyglutaryl-[acp] methyl ester. 3-Ketoglutaryl-[acp] methyl ester + NADPH + H+ <=> 3-Hydroxyglutaryl-[acp] methyl ester + NADP+ (R10116, EC 1.1.1.100). Catalysed by 3-oxoacyl-[acyl-carrier protein] reductase: B9H02_00790, B9H02_08755.

Name of this pathway: Metabolic pathways - Prosthecochloris sp. HL-130-GSB
KEGG pathway prs01100
